Gut microbiome atlas model msp_0802: genome-scale metabolic model of Bacteroidales bacterium H3 (metagenomic species pangenome msp_0802)
An automatically built model of a metagenomic species pangenome from the Human Gut Microbiome Atlas. It has no gene rules.

The model has 1564 reactions, 1565 metabolites and 0 genes. Metabolites by compartment: cytosol 1424, boundary 140, extracellularC 1.
The model file names no subsystems; reactions are grouped by the subsystem or pathway that their identifiers have in BiGG, VMH, KEGG or MetaCyc, so a group may be only a fragment of its pathway.

Subsystems (reactions, genes):
- Reactions with no subsystem: 463, 0
- Transport: 151, 0
- Exchange and demand reactions: 132, 0
- Purine metabolism: 61, 0
- Pyrimidine metabolism: 48, 0
- Fatty acid biosynthesis: 28, 0
- Glycine, serine and threonine metabolism: 24, 0
- Porphyrin and chlorophyll metabolism: 22, 0
- Amino sugar and nucleotide sugar metabolism: 19, 0
- Phenylalanine, tyrosine and tryptophan biosynthesis: 19, 0
- Glycolysis / Gluconeogenesis: 18, 0
- Cysteine and methionine metabolism: 18, 0
- Arginine and proline metabolism: 18, 0
- Aminoacyl-tRNA biosynthesis: 18, 0
- Galactose metabolism: 17, 0
- Nicotinate and nicotinamide metabolism: 16, 0
- Terpenoid backbone biosynthesis: 16, 0
- Starch and sucrose metabolism: 15, 0
- Alanine, aspartate and glutamate metabolism: 15, 0
- Lipopolysaccharide biosynthesis: 15, 0
- Ubiquinone and other terpenoid-quinone biosynthesis: 14, 0
- One carbon pool by folate: 14, 0
- Lysine biosynthesis: 13, 0
- Folate biosynthesis: 12, 0
- Valine, leucine and isoleucine biosynthesis: 12, 0
- Pantothenate and CoA biosynthesis: 11, 0
- Pyruvate metabolism: 11, 0
- Glyoxylate and dicarboxylate metabolism: 11, 0
- Glycerophospholipid metabolism: 11, 0
- Pentose phosphate pathway: 11, 0
- Drug metabolism - other enzymes: 11, 0
- Riboflavin metabolism: 10, 0
- Propanoate metabolism: 10, 0
- Fatty Acid Degradation: 10, 0
- Steroid hormone biosynthesis: 10, 0
- Pentose and glucuronate interconversions: 9, 0
- Glycerolipid metabolism: 9, 0
- Fructose and mannose metabolism: 9, 0
- Butanoate metabolism: 9, 0
- Phenylalanine metabolism: 8, 0
- Streptomycin biosynthesis: 8, 0
- Thiamine metabolism: 8, 0
- Histidine metabolism: 8, 0
- Primary bile acid biosynthesis: 8, 0
- Peptidoglycan biosynthesis: 8, 0
- Vitamin B6 metabolism: 7, 0
- Glutathione metabolism: 7, 0
- Valine, leucine and isoleucine degradation: 7, 0
- Cyanoamino acid metabolism: 7, 0
- Taurine and hypotaurine metabolism: 6, 0
- Inositol phosphate metabolism: 6, 0
- Citrate cycle (TCA cycle): 5, 0
- Biotin metabolism: 5, 0
- Benzoate degradation: 5, 0
- Carotenoid biosynthesis: 5, 0
- D-Glutamine and D-glutamate metabolism: 4, 0
- Sulfur metabolism: 4, 0
- Methane metabolism: 4, 0
- Tyrosine metabolism: 4, 0
- Tryptophan metabolism: 4, 0
- Ether lipid metabolism: 4, 0
- Nitrogen metabolism: 3, 0
- beta-Alanine metabolism: 3, 0
- Sphingolipid metabolism: 3, 0
- Selenocompound metabolism: 3, 0
- Styrene degradation: 3, 0
- Arachidonic acid metabolism: 3, 0
- Lipoic acid metabolism: 3, 0
- alpha-Linolenic acid metabolism: 3, 0
- Nitrotoluene degradation: 3, 0
- D-Alanine metabolism: 2, 0
- Carbon fixation in photosynthetic organisms: 2, 0
- L-idonate degradation: 2, 0
- Caprolactam degradation: 2, 0
- Phenylpropanoid biosynthesis: 2, 0
- Aminobenzoate degradation: 2, 0
- Butirosin and neomycin biosynthesis: 2, 0
- Polyketide sugar unit biosynthesis: 2, 0
- Naphthalene degradation: 2, 0
- Chloroalkane and chloroalkene degradation: 2, 0
- (aminomethyl)phosphonate degradation: 1, 0
- pyruvate fermentation to acetate and lactate I: 1, 0
- superoxide radicals degradation: 1, 0
- glucose and glucose-1-phosphate degradation: 1, 0
- superpathway of chorismate metabolism: 1, 0
- S-methyl-5-thio-alpha-D-ribose 1-phosphate degradation II: 1, 0
- sorbitol biosynthesis II: 1, 0
- beta-alanine biosynthesis II: 1, 0
- Synthesis and degradation of ketone bodies: 1, 0
- superpathway of (Kdo)2-lipid A biosynthesis: 1, 0
- succinoglycan biosynthesis: 1, 0
- sedoheptulose bisphosphate bypass: 1, 0
- L-lysine biosynthesis I: 1, 0
- glycocholate metabolism (bacteria): 1, 0
- Tropane, piperidine and pyridine alkaloid biosynthesis: 1, 0
- methylglyoxal degradation VI: 1, 0
- Lysine degradation: 1, 0
- superpathway of seleno-compound metabolism: 1, 0
- arachidonate metabolites biosynthesis: 1, 0
- D-Arginine and D-ornithine metabolism: 1, 0
- lactose degradation II: 1, 0
- Ethylbenzene degradation: 1, 0
- Xylene degradation: 1, 0
- Biosynthesis of ansamycins: 1, 0
- colanic acid building blocks biosynthesis: 1, 0
- oxalate degradation II: 1, 0
- long-chain fatty acid activation: 1, 0
- N-Glycan biosynthesis: 1, 0
- S-adenosyl-L-methionine cycle I: 1, 0
- Glycosphingolipid biosynthesis - ganglio series: 1, 0
- Penicillin and cephalosporin biosynthesis: 1, 0
- UREA CYCLE: 1, 0
- Ascorbate and aldarate metabolism: 1, 0
- Biosynthesis of unsaturated fatty acids: 1, 0
- enterobacterial common antigen biosynthesis: 1, 0
- superpathway of cytosolic glycolysis (plants), pyruvate dehydrogenase and TCA cycle: 1, 0
- superpathway of branched chain amino acid biosynthesis: 1, 0
- spermine and spermidine degradation I: 1, 0
- Flavone and flavonol biosynthesis: 1, 0
- Retinol metabolism: 1, 0
- Phosphonate and phosphinate metabolism: 1, 0
- sulfide oxidation III (persulfide dioxygenase): 1, 0
- ketogluconate metabolism: 1, 0
- ATP biosynthesis: 1, 0
- L-leucine degradation I: 1, 0

Biomass reaction Biomass_Bacteria: 54.613 H2O + 59.98 ATP + 0.001787 NAD + 4.5e-05 NADH + 0.000335 NADPH + 0.000112 NADP + 0.000168 CoA + 0.01128 NH3 + 0.000223 FAD + 0.000223 Pyridoxal phosphate + 0.000223 S-Adenosyl-L-methionine + 0.000279 Acetyl-CoA + 0.2557 L-Glutamate + 0.000223 Heme + 0.003008 Mn2+ + 0.5953 Glycine + 0.003008 Zn2+ + 0.4991 L-Alanine + 0.2091 GTP + 0.3334 L-Lysine + 0.2342 L-Aspartate + 0.000223 GSH + 0.00376 Sulfate + 0.2874 L-Arginine + 0.1298 CTP + 0.2557 L-Glutamine + 0.2097 L-Serine + 0.000223 TPP + 0.003008 Cu2+ + 0.1493 L-Methionine + 0.1401 UTP + 0.004512 Ca2+ + 0.05523 L-Tryptophan + 0.18 L-Phenylalanine + 0.134 L-Tyrosine + 3.1e-05 Malonyl-CoA + 9.8e-05 Succinyl-CoA + 0.08899 L-Cysteine + 0.000223 Tetrahydrofolate + 0.004512 Cl- + 0.4378 L-Leucine + 0.02481 dATP + 0.03327 Putrescine + 0.0921 L-Histidine + 0.000223 5-10-Methylenetetrahydrofolate + 0.2148 L-Proline + 0.2342 L-Asparagine + 0.003008 Co2+ + 0.4119 L-Valine + 0.2465 L-Threonine + 0.000223 10-Formyltetrahydrofolate + 0.000223 Chorismate + 0.000223 Riboflavin + 0.02561 dGTP + 0.007519 Mg + 0.006744 Spermidine + 0.2823 L-Isoleucine + 0.000223 5-Methyltetrahydrofolate + 0.02561 dCTP + 0.02481 TTP + 0.000223 Siroheme + 5.5e-05 Bactoprenyl diphosphate + 0.006767 Fe2+ + 0.006767 fe3 + 0.001345 two linked disacharide tripeptide murein units (uncrosslinked, middle of chain) + 0.000605 two disacharide linked murein units, tripeptide crosslinked tetrapeptide (A2pm->D-ala) (middle of chain) + 0.005381 two linked disacharide tetrapeptide murein units (uncrosslinked, middle of chain) + 0.005448 two disacharide linked murein units, tetrapeptide corsslinked tetrapeptide (A2pm->D-ala) (middle of chain) + 0.000673 three disacharide linked murein units (tetrapeptide crosslinked tetrapeptide (A2pm->D-ala) & tetrapeptide corsslinked tetrapeptide (A2pm->D-ala)) (middle of chain) => 59.81 ADP + 58.8062 Phosphate + 0.7498 PPi + 59.81 H+ + Biomass